AGORA2 Sarcina nov ERR1022316: Histidine metabolism
Organism: Sarcina nov ERR1022316
12 reactions and 13 genes.

reaction | equation | compartment | EC | gene rule | PMID
ATP phosphoribosyltransferase | ATP + 5-Phospho-alpha-D-ribose 1-diphosphate => Diphosphate + 1-(5-Phosphoribosyl)-ATP | cytosol | 2.4.2.17 | ERR1022316.contigs.RAST.CDS.573 or (ERR1022316.contigs.RAST.CDS.572 and unknown gene) | -
phosphoribosyl-ATP pyrophosphatase | H2O + 1-(5-Phosphoribosyl)-ATP => H+ + Diphosphate + 1-(5-Phosphoribosyl)-AMP | cytosol | 3.6.1.31 | ERR1022316.contigs.RAST.CDS.580 and (ERR1022316.contigs.RAST.CDS.581 or ERR1022316.contigs.RAST.CDS.580) | -
phosphoribosyl-AMP cyclohydrolase | H2O + 1-(5-Phosphoribosyl)-AMP => 1-(5-Phosphoribosyl)-5-[(5-phosphoribosylamino)methylideneamino]imidazole-4-carboxamide | cytosol | 3.5.4.19 | ERR1022316.contigs.RAST.CDS.580 and (ERR1022316.contigs.RAST.CDS.580 or ERR1022316.contigs.RAST.CDS.581) | -
1-(5-phosphoribosyl)-5-[(5-phosphoribosylamino)methylideneamino)imidazole-4-carboxamide isomerase | 1-(5-Phosphoribosyl)-5-[(5-phosphoribosylamino)methylideneamino]imidazole-4-carboxamide <=> 5-[(5-phospho-1-deoxyribulos-1-ylamino)methylideneamino]-1-(5-phosphoribosyl)imidazole-4-carboxamide | cytosol | 5.3.1.16 | ERR1022316.contigs.RAST.CDS.578 | -
Imidazole-glycerol-3-phosphate synthase | L-glutamine + 5-[(5-phospho-1-deoxyribulos-1-ylamino)methylideneamino]-1-(5-phosphoribosyl)imidazole-4-carboxamide => 5-Amino-1-(5-Phospho-D-ribosyl)imidazole-4-carboxamide + D-erythro-1-(Imidazol-4-yl)glycerol 3-phosphate + L-glutamate + H+ | cytosol | 2.4.2.- | ERR1022316.contigs.RAST.CDS.579 and ERR1022316.contigs.RAST.CDS.577 | -
imidazoleglycerol-phosphate dehydratase | D-erythro-1-(Imidazol-4-yl)glycerol 3-phosphate => H2O + 3-(Imidazol-4-yl)-2-oxopropyl phosphate | cytosol | 4.2.1.19 | ERR1022316.contigs.RAST.CDS.576 | -
Histidinol-phosphate aminotransferase (EC 2.6.1.9) | 2-Oxoglutarate + L-Histidinol phosphate <=> L-glutamate + 3-(Imidazol-4-yl)-2-oxopropyl phosphate | cytosol | 2.6.1.9 | ERR1022316.contigs.RAST.CDS.575 and unknown gene | -
histidinol-phosphatase | H2O + L-Histidinol phosphate => L-Histidinol + phosphate | cytosol | 3.1.3.15 | ERR1022316.contigs.RAST.CDS.3006 | -
L-histidinol:NAD+ oxidoreductase | L-Histidinol + NAD+ <=> H+ + L-Histidinal + NADH | cytosol | - | ERR1022316.contigs.RAST.CDS.574 | -
L-histidinal:NAD+ oxidoreductase | H2O + L-Histidinal + NAD+ => 2 H+ + L-histidine + NADH | cytosol | - | ERR1022316.contigs.RAST.CDS.574 | -
Imidazole Acetaldeyde Dehydrogenase | H2O + imidazole-4-acetaldehyde + NAD+ => 2 H+ + imidazol-4-ylacetate + NADH | cytosol | 1.2.1.3 | ERR1022316.contigs.RAST.CDS.1579 | -
iad[c] amidohydrolase | H2O + Indole-3-acetamide => indole-3-acetate + Ammonium | cytosol | 3.5.1.4 | ERR1022316.contigs.RAST.CDS.3271 | -

Genes: ERR1022316.contigs.RAST.CDS.573, ERR1022316.contigs.RAST.CDS.572, ERR1022316.contigs.RAST.CDS.574, ERR1022316.contigs.RAST.CDS.3006, ERR1022316.contigs.RAST.CDS.575, ERR1022316.contigs.RAST.CDS.579, ERR1022316.contigs.RAST.CDS.577, ERR1022316.contigs.RAST.CDS.576, ERR1022316.contigs.RAST.CDS.1579, ERR1022316.contigs.RAST.CDS.3271, ERR1022316.contigs.RAST.CDS.580, ERR1022316.contigs.RAST.CDS.581, ERR1022316.contigs.RAST.CDS.578